One subsystem of Path2Models BMID000000141417, a genome-scale metabolic model of Chlorobium chlorochromatii (strain CaD3): 17 reactions and 11 genes.
The model assigns no subsystems; reactions are grouped by the KEGG pathway of their KEGG reaction, so a group may be only a fragment of its pathway. Arrows are two-way because the pipeline did not curate directions.

1. Succinate-semialdehyde:NADP+ oxidoreductase, EC 1.2.1.16, 1.2.1.79
   2 H(+) + succinate(2-) + NADPH <-> 4-oxobutanoate + H2O + NADP(+)  (intracellular)
   Genes: Cag_0330 or MetaCyc_GHBW_334_MONOMER

2. 3-Methoxy-4-hydroxyphenylglycolaldehyde:NADP+ oxidoreductase, EC 1.2.1.5
   H(+) + H(+) + vanillylmandelate + NADPH <-> 3-methoxy-4-hydroxyphenylglycolaldehyde + H2O + NADP(+)  (intracellular)
   Genes: Cag_1754

3. 3-Methoxy-4-hydroxyphenylglycolaldehyde:NAD+ oxidoreductase, EC 1.2.1.3, 1.2.1.5
   2 H(+) + NADH(2-) + vanillylmandelate <-> 3-methoxy-4-hydroxyphenylglycolaldehyde + H2O + NAD(+)  (intracellular)
   Genes: Cag_1754

4. Succinate-semialdehyde:NAD+ oxidoreductase, EC 1.2.1.16, 1.2.1.24
   2 H(+) + NADH(2-) + succinate(2-) <-> 4-oxobutanoate + H2O + NAD(+)  (intracellular)
   Genes: Cag_0330

5. 3,4-Dihydroxymandelaldehyde:NAD+ oxidoreductase, EC 1.2.1.3, 1.2.1.5
   H(+) + H(+) + NADH(2-) + 3,4-dihydroxymandelate <-> 3,4-dihydroxymandelaldehyde + H2O + NAD(+)  (intracellular)
   Genes: Cag_1754

6. 3,4-Dihydroxymandelaldehyde:NADP+ oxidoreductase, EC 1.2.1.5
   H(+) + H(+) + 3,4-dihydroxymandelate + NADPH <-> 3,4-dihydroxymandelaldehyde + H2O + NADP(+)  (intracellular)
   Genes: Cag_1754

7. 3,4-dihydroxyphenylethyleneglycol:NAD+ oxidoreductase, EC 1.1.1.1
   3,4-dihydroxyphenylethyleneglycol + NAD(+) <-> H(+) + NADH(2-) + 3,4-dihydroxymandelaldehyde  (intracellular)
   Genes: Cag_0888 or Cag_1128 or Cag_1710 or MetaCyc_GHBW_898_MONOMER or MetaCyc_GHBW_1137_MONOMER or MetaCyc_GHBW_1725_MONOMER

8. 3,4-Dihydroxyphenylacetaldehyde:NAD+ oxidoreductase, EC 1.2.1.29, 1.2.1.3, 1.2.1.5
   2 H(+) + NADH(2-) + (3,4-dihydroxyphenyl)acetate <-> 3,4-dihydroxyphenylacetaldehyde + H2O + NAD(+)  (intracellular)
   Genes: Cag_1754

9. 3,4-Dihydroxyphenylacetaldehyde:NADP+ oxidoreductase, EC 1.2.1.5
   H(+) + H(+) + NADPH + (3,4-dihydroxyphenyl)acetate <-> 3,4-dihydroxyphenylacetaldehyde + H2O + NADP(+)  (intracellular)
   Genes: Cag_1754

10. 3-Methoxy-4-hydroxyphenylacetaldehyde:NADP+ oxidoreductase, EC 1.2.1.5
   H2O + (4-hydroxy-3-methoxyphenyl)acetaldehyde + NADP(+) <-> H(+) + H(+) + homovanillate + NADPH  (intracellular)
   Genes: Cag_1754

11. 3-Methoxy-4-hydroxyphenylacetaldehyde:NAD+ oxidoreductase, EC 1.2.1.5
   H2O + (4-hydroxy-3-methoxyphenyl)acetaldehyde + NAD(+) <-> H(+) + H(+) + NADH(2-) + homovanillate  (intracellular)
   Genes: Cag_1754

12. 4-Hydroxyphenylacetaldehyde:NAD+ oxidoreductase, EC 1.2.1.29, 1.2.1.5, 1.2.1.53
   H2O + (4-hydroxyphenyl)acetaldehyde + NAD(+) <-> 2 H(+) + NADH(2-) + 4-hydroxyphenylacetate  (intracellular)
   Genes: Cag_1754

13. 4-Hydroxyphenylacetaldehyde:NADP+ oxidoreductase, EC 1.2.1.5
   H2O + (4-hydroxyphenyl)acetaldehyde + NADP(+) <-> H(+) + H(+) + 4-hydroxyphenylacetate + NADPH  (intracellular)
   Genes: Cag_1754

14. 4-Hydroxyphenylethanol:NAD+ oxidoreductase, EC 1.1.1.1, 1.1.1.90
   H(+) + NADH(2-) + (4-hydroxyphenyl)acetaldehyde <-> 2-(4-hydroxyphenyl)ethanol + NAD(+)  (intracellular)
   Genes: MetaCyc_GHBW_898_MONOMER or MetaCyc_GHBW_1137_MONOMER or MetaCyc_GHBW_1725_MONOMER

15. L-tyrosine:2-oxoglutarate aminotransferase, EC 2.6.1.1, 2.6.1.5, 2.6.1.57, 2.6.1.9
   2-oxoglutarate + L-tyrosine zwitterion <-> 3-(4-hydroxyphenyl)pyruvate + L-glutamate  (intracellular)
   Genes: Cag_1440 or Cag_1086

16. L-Tyrosine:oxygen oxidoreductase (deaminating), EC 1.4.3.2
   H(+) + H2O + dioxygen + L-tyrosine zwitterion <-> H(+) + NH4(+) + 3-(4-hydroxyphenyl)pyruvate + hydrogen peroxide  (intracellular)
   Genes: Cag_1086 or Cag_1440

17. L-tyrosine:pyruvate aminotransferase, EC 2.6.1.58
   pyruvate + L-tyrosine zwitterion <-> 3-(4-hydroxyphenyl)pyruvate + L-alanine zwitterion  (intracellular)
   Genes: Cag_1086 or Cag_1440

Genes: Cag_0330, MetaCyc_GHBW_334_MONOMER, Cag_1754, Cag_0888, Cag_1128, Cag_1710, MetaCyc_GHBW_898_MONOMER, MetaCyc_GHBW_1137_MONOMER, MetaCyc_GHBW_1725_MONOMER, Cag_1440, Cag_1086

Subsystem: Tyrosine metabolism